# Cardiolipin Biosynthesis CL(14:0/i-14:0/a-15:0/18:2(9Z,11Z)) (PW204799)

Organism: Homo sapiens
Category: Metabolic

## Reactions among these elements
1. Dihydroxyacetone phosphate + NADH => Glycerol 3-phosphate + NAD; enzyme: Glycerol-3-phosphate dehydrogenase [NAD(+)], cytoplasmic (GPD1)
2. Tetradecanoyl-CoA  + Glycerol 3-phosphate => Coenzyme A + LysoPA(14:0/0:0); enzyme: Glycerol-3-phosphate acyltransferase (GPAM), glycerol-3-phosphate acyltransferase

## Proteins
Glycerol-3-phosphate dehydrogenase [NAD(+)], cytoplasmic (GPD1, P21695); 1-Acyl-sn-glycerol-3-phosphate acyltransferase epsilon (AGPAT5, Q9NUQ2); Phosphatidate cytidylyltransferase 2 (CDS2, O95674); CDP-diacylglycerol--glycerol-3-phosphate 3-phosphatidyltransferase, mitochondrial (PGS1, Q32NB8); Phosphatidylglycerophosphatase and protein-tyrosine phosphatase 1 (PTPMT1, Q8WUK0); Cardiolipin synthase (CRLS1, Q9UJA2); Glycerol-3-phosphate acyltransferase

## Genes in the diagram
GPAM

## Metabolites
CDP-DG(a-15:0/18:2(9Z,11Z)); Coenzyme A; Cytidine monophosphate; Cytidine triphosphate; Dihydroxyacetone phosphate; Glycerol 3-phosphate; Hydrogen Ion; Isotetradecanoyl-CoA; LysoPA(14:0/0:0); NAD; NADH; PG(16:0/16:0); Phosphate; Pyrophosphate; Tetradecanoyl-CoA ; Water

## Summary
Cardiolipin (CL) is an important component of the inner mitochondrial membrane where it constitutes about 20% of the total lipid composition. It is essential for the optimal function of numerous enzymes that are involved in mitochondrial energy metabolism (Wikipedia). Cardiolipin biosynthesis occurs mainly in the mitochondria, but there also exists an alternative synthesis route for CDP-diacylglycerol that takes place in the endoplasmic reticulum. This second route may supplement this pathway. All membrane-localized enzymes are coloured dark green in the image. First, dihydroxyacetone phosphate (or glycerone phosphate) from glycolysis is used by the cytosolic enzyme glycerol-3-phosphate dehydrogenase [NAD(+)] to synthesize sn-glycerol 3-phosphate. Second, the mitochondrial outer membrane enzyme glycerol-3-phosphate acyltransferase esterifies an acyl-group to the sn-1 position of sn-glycerol 3-phosphate to form 1-acyl-sn-glycerol 3-phosphate (lysophosphatidic acid or LPA). Third, the enzyme 1-acyl-sn-glycerol-3-phosphate acyltransferase converts LPA into phosphatidic acid (PA or 1,2-diacyl-sn-glycerol 3-phosphate) by esterifying an acyl-group to the sn-2 position of the glycerol backbone. PA is then transferred to the inner mitochondrial membrane to continue cardiolipin synthesis. Fourth, magnesium-dependent phosphatidate cytidylyltransferase catalyzes the conversion of PA into CDP-diacylglycerol. Fifth, CDP-diacylglycerol--glycerol-3-phosphate 3-phosphatidyltransferase synthesizes phosphatidylglycerophosphate (PGP). Sixth, phosphatidylglycerophosphatase and protein-tyrosine phosphatase dephosphorylates PGP to form phosphatidylglycerol (PG). Last, cardiolipin synthase catalyzes the synthesis of cardiolipin by transferring a phosphatidyl group from a second CDP-diacylglycerol to PG. It requires a divalent metal cation cofactor.

## References
PMID 16678169, PMID 21173190, PMID 22409430, PMID 18238778, PMID 16460752